AGORA2 Helicobacter pylori Hp H 28: Methionine and cysteine metabolism
Organism: Helicobacter pylori Hp H 28
13 reactions and 13 genes.
Reactions are grouped by the subsystem they have in other AGORA2 strains.

reaction | equation | compartment | EC | gene rule | PMID
3-Mercaptopyruvate Sulfurtransferase | hydrogen cyanide + 3-mercaptopyruvate -> H+ + Pyruvate + thiocyanate | cytoplasm | 2.8.1.2 | WP_001155600.1 or WP_000378454.1 or AYS28_RS00715 | -
L-methionine-S-oxide reductase, reversible | L-Methionine Sulfoxide + Reduced thioredoxin <-> H2O + L-methionine + Oxidized thioredoxin | cytoplasm | 1.8.4.13, 1.8.4.14 | AYS28_RS02325 | -
Methionine Adenosyltransferase | ATP + H2O + L-methionine -> S-Adenosyl-L-methionine + phosphate + Diphosphate | cytoplasm | 2.5.1.6 | AYS28_RS02190 | -
S-adenosyl-L-methionine:S-adenosyl-L-methionine 3-amino-3-carboxypropyltransferase | 3 S-Adenosyl-L-methionine <-> 3 5-Methylthioadenosine + 4 H+ + Nicotianamine | cytoplasm | - | WP_001879741.1 | -
cysteine synthase (Thiosulfate) | O-Acetyl-L-serine + Reduced thioredoxin + thiosulfate(2-) <-> Acetate + L-cysteine + H+ + Sulfite + Oxidized thioredoxin | cytoplasm | 2.5.1.47 | WP_001879741.1 | -
Cysteine Desulfhydrase | L-cysteine + H2O -> Hydrogen sulfide + Ammonium + Pyruvate | cytoplasm | 4.4.1.1 | AYS28_RS01020 or WP_001242818.1 | -
cysteine synthase | O-Acetyl-L-serine + Hydrogen sulfide -> Acetate + L-cysteine + H+ | cytoplasm | 2.5.1.47 | 992041.3.204_8.peg | -
3-Mercaptopyruvate:Cyanide Sulfurtransferase | 3-mercaptopyruvate + Sulfite -> Pyruvate + thiosulfate(2-) | cytoplasm | 2.8.1.2 | AYS28_RS00715 or WP_000378454.1 or WP_001155600.1 | -
S-ribosylhomocysteine cleavage enzyme | S-Ribosyl-L-homocysteine -> 4,5-dihydroxy-2,3-pentanedione + L-homocysteine | cytoplasm | 4.4.1.21 | WP_000856658.1 or AYS28_RS01015 | -
Cystathionine Beta-Synthase | L-homocysteine + L-serine -> L-cystathionine + H2O | cytoplasm | 4.2.1.22 | 992041.3.204_8.peg | -
Cystathionine G-Lyase | L-cystathionine + H2O -> 2-Oxobutanoate + L-cysteine + Ammonium | cytoplasm | 4.4.1.1 | AYS28_RS01020 | -
Serine acetyltransferase (EC 2.3.1.30) | Acetyl-CoA + L-serine -> O-Acetyl-L-serine + CoA | cytoplasm | 2.3.1.30 | 992041.3.239_1.peg | -
L-Serine Ammonia-Lyase Ec:4.3.1.17 | L-serine -> Ammonium + Pyruvate | cytoplasm | 4.3.1.17 | AYS28_RS01855 and AYS28_RS01855 | -

Genes: WP_001879741.1, AYS28_RS01020, WP_001242818.1, 992041.3.204_8.peg, AYS28_RS00715, WP_000378454.1, WP_001155600.1, AYS28_RS02190, AYS28_RS02325, WP_000856658.1, AYS28_RS01015, 992041.3.239_1.peg, AYS28_RS01855